AGORA2 Yersinia enterocolitica NFO: Others
Organism: Yersinia enterocolitica NFO
3 reactions and 4 genes.

1. NADPH protein-disulfide oxidoreductase (PRODTHLOX)
   NADP+ + Protein dithiol <=> H+ + NADPH + Protein disulfide  (cytosol)
   Genes: NFO_RS12405

2. triphosphoribosyl-dephospho-CoA synthase (TPRDPCOAS)
   ATP + Dephospho-CoA + H+ <=> Adenine + 2-(5-triphosphoribosyl)-3-dephospho-CoA  (cytosol)
   Genes: WP_005162121.1 or NFO_RS19585

3. Peptide-methionine thioredoxin-disulfide S-oxidoreductase (TRDOXOX)
   H2O + Peptide-L-methionine + Oxidized thioredoxin <=> Peptide-L-methionine (R)-S-oxide + Reduced thioredoxin  (cytosol)
   Genes: NFO_RS04195